# Tyrosine metabolism - Corallococcus macrosporus DSM 14697
KEGG pathway mmas00350
Organism: Corallococcus macrosporus DSM 14697 (Prokaryotes > Bacteria > Myxococcota > Corallococcus)
Genes are placed on KEGG's reference pathway by orthology. The organism may not use every step.
Class: Metabolism > Amino acid metabolism

Tyrosine degradation, tyrosine => homogentisate (module M00044, partly present)
1) L-Tyrosine <=> 3-(4-Hydroxyphenyl)pyruvate. L-Tyrosine + 2-Oxoglutarate <=> 3-(4-Hydroxyphenyl)pyruvate + L-Glutamate (R00734, EC 2.6.1.1, 2.6.1.9). Catalysed by aspartate aminotransferase: MYMAC_003338, MYMAC_000545; histidinol-phosphate aminotransferase: MYMAC_004138, MYMAC_003947.
2) 3-(4-Hydroxyphenyl)pyruvate => Homogentisate. 3-(4-Hydroxyphenyl)pyruvate + Oxygen <=> Homogentisate + CO2 (R02521, EC 1.13.11.27). Catalysed by 4-hydroxyphenylpyruvate dioxygenase: MYMAC_002749.
3) Homogentisate => 4-Maleylacetoacetate. Homogentisate + Oxygen <=> 4-Maleylacetoacetate (R02519, EC 1.13.11.5). Catalysed by homogentisate 1,2-dioxygenase: MYMAC_002750.
4) 4-Maleylacetoacetate <=> 4-Fumarylacetoacetate (R03181, EC 5.2.1.2). Catalysed by maleylacetoacetate isomerase: MYMAC_006082.
5) 4-Fumarylacetoacetate => Acetoacetate + Fumarate. Acetoacetate + Fumarate <=> 4-Fumarylacetoacetate + H2O (R01364, EC 3.7.1.2). Catalysed by fumarylacetoacetate (FAA) hydrolase: MYMAC_006083.

Further reactions
- 4-Hydroxyphenylacetate => 3,4-Dihydroxyphenylacetate. 4-Hydroxyphenylacetate + Oxygen + NADH + H+ <=> 3,4-Dihydroxyphenylacetate + NAD+ + H2O (R02698, EC 1.14.14.9). Catalysed by flavin reductase (NADH): MYMAC_004724.
- Succinate semialdehyde => Succinate. Succinate semialdehyde + NAD+ + H2O <=> Succinate + NADH + H+ (R00713, EC 1.2.1.16). Catalysed by succinate-semialdehyde dehydrogenase / glutarate-semialdehyde dehydrogenase: MYMAC_000618.
- Succinate semialdehyde => Succinate. Succinate semialdehyde + NADP+ + H2O <=> Succinate + NADPH + H+ (R00714, EC 1.2.1.16, 1.2.1.79). Catalysed by succinate-semialdehyde dehydrogenase / glutarate-semialdehyde dehydrogenase: MYMAC_000618.
- 3-Hydroxyphenylacetate => 3,4-Dihydroxyphenylacetate. 3-Hydroxyphenylacetate + Oxygen + NADH + H+ <=> 3,4-Dihydroxyphenylacetate + NAD+ + H2O (R03299, EC 1.14.14.9). Catalysed by flavin reductase (NADH): MYMAC_004724.
- 3,4-Dihydroxyphenylethyleneglycol <=> 3,4-Dihydroxymandelaldehyde. 3,4-Dihydroxyphenylethyleneglycol + NAD+ <=> 3,4-Dihydroxymandelaldehyde + NADH + H+ (R04880, EC 1.1.1.1). Catalysed by S-(hydroxymethyl)glutathione dehydrogenase / alcohol dehydrogenase: MYMAC_006795; alcohol dehydrogenase, propanol-preferring: MYMAC_000498.
